A KEGG organism pathway
Organism: Fusobacterium vincentii 3_1_27 (Prokaryotes > Bacteria > Fusobacteriota > Fusobacterium)
Projected from a reference pathway through KEGG orthologs, so not all of it need apply to this organism.
Only part of this genome's gene assignments is listed here.

Reaction sequence 1 (genes listed for only part of it)
1) GTP => 2,5-Diamino-6-(5-phospho-D-ribosylamino)pyrimidin-4(3H)-one. GTP + 4 H2O <=> Formate + 2,5-Diamino-6-(5-phospho-D-ribosylamino)pyrimidin-4(3H)-one + 2 Orthophosphate (R00425, EC 3.5.4.25). Catalysed by 3,4-dihydroxy 2-butanone 4-phosphate synthase / GTP cyclohydrolase II: HMPREF0405_00207.
2) 2,5-Diamino-6-(5-phospho-D-ribosylamino)pyrimidin-4(3H)-one => 5-Amino-6-(5'-phosphoribosylamino)uracil. 2,5-Diamino-6-(5-phospho-D-ribosylamino)pyrimidin-4(3H)-one + H2O <=> 5-Amino-6-(5'-phosphoribosylamino)uracil + Ammonia (R03459, EC 3.5.4.26). Catalysed by diaminohydroxyphosphoribosylaminopyrimidine deaminase / 5-amino-6-(5-phosphoribosylamino)uracil reductase: HMPREF0405_00209.
3) 5-Amino-6-(5'-phosphoribosylamino)uracil => 5-Amino-6-(5'-phospho-D-ribitylamino)uracil. 5-Amino-6-(5'-phospho-D-ribitylamino)uracil + NADP+ <=> 5-Amino-6-(5'-phosphoribosylamino)uracil + NADPH + H+ (R03458, EC 1.1.1.193). Catalysed by diaminohydroxyphosphoribosylaminopyrimidine deaminase / 5-amino-6-(5-phosphoribosylamino)uracil reductase: HMPREF0405_00209.
4) 5-Amino-6-(5'-phospho-D-ribitylamino)uracil => 5-Amino-6-(1-D-ribitylamino)uracil. Reaction R07280.
5) New starting compound: D-Ribulose 5-phosphate => L-3,4-Dihydroxybutan-2-one 4-phosphate. D-Ribulose 5-phosphate <=> L-3,4-Dihydroxybutan-2-one 4-phosphate + Formate (R07281, EC 4.1.99.12). Catalysed by 3,4-dihydroxy 2-butanone 4-phosphate synthase / GTP cyclohydrolase II: HMPREF0405_00207.
6) 5-Amino-6-(1-D-ribitylamino)uracil + L-3,4-Dihydroxybutan-2-one 4-phosphate => 6,7-Dimethyl-8-(D-ribityl)lumazine. 5-Amino-6-(1-D-ribitylamino)uracil + L-3,4-Dihydroxybutan-2-one 4-phosphate <=> 6,7-Dimethyl-8-(D-ribityl)lumazine + 2 H2O + Orthophosphate (R04457, EC 2.5.1.78). Catalysed by 6,7-dimethyl-8-ribityllumazine synthase: HMPREF0405_00210.
7) 6,7-Dimethyl-8-(D-ribityl)lumazine => Riboflavin. 2 6,7-Dimethyl-8-(D-ribityl)lumazine <=> Riboflavin + 5-Amino-6-(1-D-ribitylamino)uracil (R00066, EC 2.5.1.9). Catalysed by riboflavin synthase: HMPREF0405_00208.
8) Riboflavin => FMN. ATP + Riboflavin <=> ADP + FMN (R00549, EC 2.7.1.26). Catalysed by riboflavin kinase / FMN adenylyltransferase: HMPREF0405_01066.
9) FMN => FAD. ATP + FMN <=> Diphosphate + FAD (R00161, EC 2.7.7.2). Catalysed by riboflavin kinase / FMN adenylyltransferase: HMPREF0405_01066.

Further reactions
* Dimethylallyl diphosphate => Dimethylallyl phosphate. Dimethylallyl diphosphate + H2O <=> Dimethylallyl phosphate + Orthophosphate (R12896, EC 3.6.1.-). Catalysed by ADP-ribose diphosphatase: HMPREF0405_00897, HMPREF0405_01023.

The pathway described above: Riboflavin metabolism - Fusobacterium vincentii 3_1_27
KEGG pathway fnt00740
Class: Metabolism > Metabolism of cofactors and vitamins
